A KEGG organism pathway
Organism: Azoarcus olearius DQS-4 (Prokaryotes > Bacteria > Betaproteobacteria > Azoarcus)
Derived from the reference map by orthology, which does not show that the pathway is active here.

[Genes]
  dqs_0957: D-alanine--D-alanine ligase [K01921; EC 6.3.2.4]
  dqs_4069: alanine racemase [K01775; EC 5.1.1.1]
  dqs_0951: UDP-N-acetylmuramoylalanyl-D-glutamyl-2,6-diaminopimelate-D-alanyl-D-alanine ligase [K01929; EC 6.3.2.10]
  dqs_0952: phospho-N-acetylmuramoyl-pentapeptide-transferase [K01000; EC 2.7.8.13]
  dqs_0955: undecaprenyldiphospho-muramoylpentapeptide beta-N-acetylglucosaminyltransferase [K02563; EC 2.4.1.227]

This pathway is Vancomycin resistance - Azoarcus olearius DQS-4.
KEGG pathway aoa01502
Class: Human Diseases > Drug resistance: antimicrobial
